Exchange and demand reactions in Opitutus terrae PB90-1
Subsystem of KBase model GCF_000019965.1, a genome-scale metabolic model of Opitutus terrae PB90-1. It holds 84 reactions.

Boundary reactions, extracellular space, leaves the system: Arsenate; Gly-Gln; CO2; Vitamin B12r; Gly-Tyr; Gly-Phe; Amylotriose; Glycerol-3-phosphate; ala-L-asp-L; Thyminose; Gly-Cys; ala-L-glu-L; Gly-Leu; Nitrate; Salicin; Sorbitol; Dulcose; L-Isoleucine; D-Mannose; Hg2+; gly-glu-L; D-Mannitol; Sucrose; met-L-ala-L; L-Valine; Maltose; XAN; Nicotinamide ribonucleotide; Glucuronate; Nitrite; Ubiquinone-8; HYXN; Ala-His; Ursin; Xylose; Gly-Met; L-Leucine; Cys-Gly; Spermidine; H2S2O3; Ubiquinol-8; ala-L-Thr-L; Maltohexaose; 4-Hydroxy-benzylalcohol; D-Ribose; Ala-Gln; Cd2+; Arsenite; Cbl; L-alanylglycine; D-Galacturonate; Ala-Leu; gly-pro-L; gly-asn-L; GLUM; PPi; Putrescine; Pb; N-Acetyl-D-glucosamine; L-Arabinose; gly-asp-L; TRHL; Vitamin B12; 2-keto-3-deoxygluconate; D-Fructose.
Boundary reactions, extracellular space, both ways: Fe2+; Co2+; Mg; Mn2+; Cl-; fe3; D-Glucose; NH3; Phosphate; Zn2+; Ca2+; K+; O2; H+; H2O; Cu2+; Sulfate.
Boundary reactions, cytosol, leaves the system: glycogen(n-1); Biomass.